Phosphatidylethanolamine Biosynthesis PE(22:6(4Z,8Z,10Z,13Z,16Z,19Z)-OH(7)/16:0) (SMP0127603, PW129222)

Organism: Homo sapiens
Category: Metabolic

Summary:
Phosphatidylethanolamines (PE) are a class of phospholipids that incorporate a phosphoric acid headgroup into a diacylglycerol backbone. They are the second most abundant phospholipid in eukaryotic cell membranes, and contrary to phosphatidylcholine, it is concentrated with phosphatidylserine in the cell membrane's inner leaflet. In Homo sapiens, there exist two phosphatidylethanolamine biosynthesis pathways. In the visualization, all enzymes that are dark green in colour are membrane-localized. The first pathway synthesizes phosphatidylethanolamine from ethanolamine via the Kennedy pathway. First, the cytosol-localized enzyme choline/ethanolamine kinase catalyzes the conversion of choline into phosphocholine. Second, choline-phosphate cytidylyltransferase, localized to the endoplasmic reticulum membrane, catalyzes the conversion of phosphocholine to CDP-choline. Last, choline/ethanolaminephosphotransferase catalyzes phosphatidylcholine biosynthesis from CDP-choline. It requires either magnesium or manganese ions as cofactors. Phosphatidylethanolamine is also synthesized from phosphatidylserine at the mitochondrial inner membrane by phosphatidylserine decarboxylase. Phosphatidylserine, itself, is synthesized using a base-exchange reaction with phosphatidylcholine. This reaction is catalyzed by phosphatidylserine synthase which is located in the endoplasmic reticulum membrane.

Reactions among these elements:
1. Ethanolamine + Adenosine triphosphate => O-Phosphoethanolamine + Adenosine diphosphate + Hydrogen Ion; catalyst: Choline/ethanolamine kinase (CHKA)
2. Cytidine triphosphate + O-Phosphoethanolamine => Pyrophosphate + CDP-ethanolamine; catalyst: Ethanolamine-phosphate cytidylyltransferase (PCYT2)

Proteins:
Choline/ethanolamine kinase (CHKB, Q9Y259); Ethanolamine-phosphate cytidylyltransferase (PCYT2, Q99447); PhosphatidylSerine SYnthase; Choline/EthanolaminePhosphoTransferase

Genes in the diagram:
CHKA, PTDSS1, PISD, CEPT1

Metabolites:
Adenosine diphosphate; Adenosine triphosphate; Carbon dioxide; CDP-ethanolamine; Choline; Cytidine monophosphate; Cytidine triphosphate; Ethanolamine; Hydrogen Ion; L-Serine; O-Phosphoethanolamine; Phosphatidylcholine; Pyrophosphate

References:
PMID 22791820, PMID 10893425, PMID 19915674, PMID 1618328, PMID 16554811, PMID 15489334, PMID 9083101, PMID 14702039